Phosphatidylethanolamine Biosynthesis PE(18:1(11Z)/18:4(6Z,9Z,12Z,15Z)) (SMP0087644, PW088663)

Organism: Rattus norvegicus
Category: Metabolite Pathway / Metabolic
Propagated by homology from PW016112

Steps
1. PC(18:1(11Z)/18:4(6Z,9Z,12Z,15Z)) + L-Serine => PS(18:1(11Z)/18:4(6Z,9Z,12Z,15Z)) + Choline; catalysed by Phosphatidylserine synthase 1 (Ptdss1); EC 2.7.8.-
2. Transport: PS(18:1(11Z)/18:4(6Z,9Z,12Z,15Z)) [Endoplasmic Reticulum Membrane] => PS(18:1(11Z)/18:4(6Z,9Z,12Z,15Z)) [Mitochondrial Inner Membrane]
3. PS(18:1(11Z)/18:4(6Z,9Z,12Z,15Z)) => PE(18:1(11Z)/18:4(6Z,9Z,12Z,15Z)) + Carbon dioxide; catalysed by Phosphatidylserine decarboxylase proenzyme, mitochondrial (Pisd)
4. Transport: PE(18:1(11Z)/18:4(6Z,9Z,12Z,15Z)) [Endoplasmic Reticulum Membrane] => PE(18:1(11Z)/18:4(6Z,9Z,12Z,15Z)) [Mitochondrial Inner Membrane]
5. Ethanolamine + Adenosine triphosphate => Adenosine diphosphate + Hydrogen Ion + O-Phosphoethanolamine; catalysed by Choline/ethanolamine kinase (Chka); EC 2.7.1.82
6. Cytidine triphosphate + O-Phosphoethanolamine => CDP-Ethanolamine + Pyrophosphate; catalysed by Ethanolamine-phosphate cytidylyltransferase (Pcyt2); EC 2.7.7.14
7. DG(18:1(11Z)/18:4(6Z,9Z,12Z,15Z)/0:0) + CDP-Ethanolamine => Cytidine monophosphate + PE(18:1(11Z)/18:4(6Z,9Z,12Z,15Z)); catalysed by Cholinephosphotransferase 1 (Chpt1)

Linked pathways
Phosphatidylcholine Biosynthesis via PC(18:1(11Z)/18:4(6Z,9Z,12Z,15Z))

Proteins
Phosphatidylserine decarboxylase proenzyme, mitochondrial (Pisd, D3ZAW2); Phosphatidylserine synthase 1 (Ptdss1, Q5PQL5); Ethanolamine-phosphate cytidylyltransferase (Pcyt2, O88637); Choline kinase alpha (Chka, Q01134); Cholinephosphotransferase 1 (Chpt1, Q66H21)

Metabolites
Adenosine diphosphate; Adenosine triphosphate; CDP-Ethanolamine; Carbon dioxide; Choline; Cytidine monophosphate; Cytidine triphosphate; DG(18:1(11Z)/18:4(6Z,9Z,12Z,15Z)/0:0); Ethanolamine; Hydrogen Ion; L-Serine; O-Phosphoethanolamine; PC(18:1(11Z)/18:4(6Z,9Z,12Z,15Z)); PE(18:1(11Z)/18:4(6Z,9Z,12Z,15Z)); PS(18:1(11Z)/18:4(6Z,9Z,12Z,15Z)); Pyrophosphate

Description
Phosphatidylethanolamines (PE) are a class of phospholipids that incorporate a phosphoric acid headgroup into a diacylglycerol backbone. They are the second most abundant phospholipid in eukaryotic cell membranes, and contrary to phosphatidylcholine, it is concentrated with phosphatidylserine in the cell membrane's inner leaflet. In the visualization, all enzymes that are dark green in colour are membrane-localized. The first pathway synthesizes phosphatidylethanolamine from ethanolamine via the Kennedy pathway. First, the cytosol-localized enzyme choline/ethanolamine kinase catalyzes the conversion of choline into phosphocholine. Second, choline-phosphate cytidylyltransferase, localized to the endoplasmic reticulum membrane, catalyzes the conversion of phosphocholine to CDP-choline. Last, choline/ethanolaminephosphotransferase catalyzes phosphatidylcholine biosynthesis from CDP-choline. It requires either magnesium or manganese ions as cofactors. Phosphatidylethanolamine is also synthesized from phosphatidylserine at the mitochondrial inner membrane by phosphatidylserine decarboxylase. Phosphatidylserine, itself, is synthesized using a base-exchange reaction with phosphatidylcholine. This reaction is catalyzed by phosphatidylserine synthase which is located in the endoplasmic reticulum membrane.

References
PMID 15057822, PMID 15632090, PMID 22673903, PMID 15489334, PMID 6862014, PMID 2618245